Latilactobacillus_curvatus_ELA214059_testmultiplegenomes (TheMEMOLab/SalmonMicrobialGenomeAtlas_SMGA): Pyruvate metabolism
Organism: Latilactobacillus curvatus
17 reactions and 23 genes.

- Acetaldehyde + CoA + NAD+ ⇌ Acetyl-CoA + H+ + NADH in the cytosol. acetaldehyde dehydrogenase (acetylating) (EC 1.2.1.10), encoded by (Latilactobacillus_curvatus_ELA214059__testmultiplegenomes.RAST.CDS.1703 or Latilactobacillus_curvatus_ELA214059__testmultiplegenomes.RAST.CDS.49) or Latilactobacillus_curvatus_ELA214059__testmultiplegenomes.RAST.CDS.49.
- Acetyl-CoA + phosphate ⇌ Acetyl phosphate + CoA in the cytosol. phosphotransacetylase (EC 2.3.1.8), encoded by Latilactobacillus_curvatus_ELA214059__testmultiplegenomes.RAST.CDS.449.
- Acetate + ATP ⇌ Acetyl phosphate + ADP in the cytosol. acetate kinase (EC 2.7.2.1, 2.7.2.15), encoded by Latilactobacillus_curvatus_ELA214059__testmultiplegenomes.RAST.CDS.405 or Latilactobacillus_curvatus_ELA214059__testmultiplegenomes.RAST.CDS.1049 or Latilactobacillus_curvatus_ELA214059__testmultiplegenomes.RAST.CDS.198.
- Acetyl phosphate + H2O → Acetate + H+ + phosphate in the cytosol. acylphosphatase (2) (EC 3.6.1.7), encoded by Latilactobacillus_curvatus_ELA214059__testmultiplegenomes.RAST.CDS.483.
- D-Glyceraldehyde + H+ + NADH ⇌ Glycerol + NAD+ in the cytosol. alcohol dehydrogenase (glycerol) (EC 1.1.1.21, 1.1.1.72), encoded by Latilactobacillus_curvatus_ELA214059__testmultiplegenomes.RAST.CDS.1703 or Latilactobacillus_curvatus_ELA214059__testmultiplegenomes.RAST.CDS.49.
- H+ + NADH + Propanal ⇌ NAD+ + 1-Propanol in the cytosol. alcohol dehydrogenase Propanal, encoded by Latilactobacillus_curvatus_ELA214059__testmultiplegenomes.RAST.CDS.1703 or Latilactobacillus_curvatus_ELA214059__testmultiplegenomes.RAST.CDS.49.
- glycerone + Phosphoenolpyruvate → Dihydroxyacetone phosphate + Pyruvate in the cytosol. Dihydroxyacetone phosphotransferase (EC 2.7.1.121), encoded by Latilactobacillus_curvatus_ELA214059__testmultiplegenomes.RAST.CDS.642 or Latilactobacillus_curvatus_ELA214059__testmultiplegenomes.RAST.CDS.246 or Latilactobacillus_curvatus_ELA214059__testmultiplegenomes.RAST.CDS.246 or Latilactobacillus_curvatus_ELA214059__testmultiplegenomes.RAST.CDS.245 or Latilactobacillus_curvatus_ELA214059__testmultiplegenomes.RAST.CDS.244.
- Dihydroxyacetone phosphate → methylglyoxal + phosphate in the cytosol. Methylglyoxal Synthase (EC 4.2.3.3), encoded by Latilactobacillus_curvatus_ELA214059__testmultiplegenomes.RAST.CDS.720.
- Reduced glutathione + methylglyoxal → (R)-S-lactoylglutathionate(1-) in the cytosol. Lactoylglutathione Lyase (EC 4.4.1.5), encoded by Latilactobacillus_curvatus_ELA214059__testmultiplegenomes.RAST.CDS.827.
- 2-Oxobutanoate + H+ + Pyruvate → (S)-2-Aceto-2-hydroxybutanoate + CO2 in the cytosol. 2-aceto-2-hydroxybutanoate synthase (EC 2.2.1.6), encoded by Latilactobacillus_curvatus_ELA214059__testmultiplegenomes.RAST.CDS.346.
- D-lactate + NAD+ ⇌ H+ + NADH + Pyruvate in the cytosol. D-Lactate Dehydrogenase (EC 1.1.1.28), encoded by Latilactobacillus_curvatus_ELA214059__testmultiplegenomes.RAST.CDS.1127.
- CoA + NAD+ + Pyruvate → Acetyl-CoA + CO2 + NADH in the cytosol. pyruvate dehydrogenase (EC 1.2.1, 1.2.1.51, 1.2.4.1), encoded by Latilactobacillus_curvatus_ELA214059__testmultiplegenomes.RAST.CDS.934 or Latilactobacillus_curvatus_ELA214059__testmultiplegenomes.RAST.CDS.933 or Latilactobacillus_curvatus_ELA214059__testmultiplegenomes.RAST.CDS.931 or Latilactobacillus_curvatus_ELA214059__testmultiplegenomes.RAST.CDS.932.
- CoA + Pyruvate → Acetyl-CoA + Formate in the cytosol. pyruvate formate lyase (EC 2.3.1.54), encoded by Latilactobacillus_curvatus_ELA214059__testmultiplegenomes.RAST.CDS.338.
- H+ + O2 + phosphate + Pyruvate → Acetyl phosphate + CO2 + Hydrogen peroxide in the cytosol. pyruvate oxidase, encoded by Latilactobacillus_curvatus_ELA214059__testmultiplegenomes.RAST.CDS.540 or Latilactobacillus_curvatus_ELA214059__testmultiplegenomes.RAST.CDS.749.
- D-lactate + Ubiquinone-8 → Pyruvate + Ubiquinol-8 in the cytosol. D-lactate dehydrogenase, encoded by Latilactobacillus_curvatus_ELA214059__testmultiplegenomes.RAST.CDS.1127.
- L-lactate + Ubiquinone-8 → Pyruvate + Ubiquinol-8 in the cytosol. L-Lactate dehydrogenase (ubiquinone) (EC 1.1.2.3), encoded by Latilactobacillus_curvatus_ELA214059__testmultiplegenomes.RAST.CDS.284.
- L-lactate + Menaquinone 8 → Menaquinol 8 + Pyruvate in the cytosol. L-Lactate dehydrogenase (menaquinone) (EC 1.1.2.3), encoded by Latilactobacillus_curvatus_ELA214059__testmultiplegenomes.RAST.CDS.284.

Genes: Latilactobacillus_curvatus_ELA214059__testmultiplegenomes.RAST.CDS.1703, Latilactobacillus_curvatus_ELA214059__testmultiplegenomes.RAST.CDS.49, Latilactobacillus_curvatus_ELA214059__testmultiplegenomes.RAST.CDS.346, Latilactobacillus_curvatus_ELA214059__testmultiplegenomes.RAST.CDS.405, Latilactobacillus_curvatus_ELA214059__testmultiplegenomes.RAST.CDS.1049, Latilactobacillus_curvatus_ELA214059__testmultiplegenomes.RAST.CDS.198, Latilactobacillus_curvatus_ELA214059__testmultiplegenomes.RAST.CDS.483, Latilactobacillus_curvatus_ELA214059__testmultiplegenomes.RAST.CDS.642, Latilactobacillus_curvatus_ELA214059__testmultiplegenomes.RAST.CDS.246, Latilactobacillus_curvatus_ELA214059__testmultiplegenomes.RAST.CDS.245, Latilactobacillus_curvatus_ELA214059__testmultiplegenomes.RAST.CDS.244, Latilactobacillus_curvatus_ELA214059__testmultiplegenomes.RAST.CDS.1127, Latilactobacillus_curvatus_ELA214059__testmultiplegenomes.RAST.CDS.827, Latilactobacillus_curvatus_ELA214059__testmultiplegenomes.RAST.CDS.284, Latilactobacillus_curvatus_ELA214059__testmultiplegenomes.RAST.CDS.720, Latilactobacillus_curvatus_ELA214059__testmultiplegenomes.RAST.CDS.934, Latilactobacillus_curvatus_ELA214059__testmultiplegenomes.RAST.CDS.933, Latilactobacillus_curvatus_ELA214059__testmultiplegenomes.RAST.CDS.931, Latilactobacillus_curvatus_ELA214059__testmultiplegenomes.RAST.CDS.932, Latilactobacillus_curvatus_ELA214059__testmultiplegenomes.RAST.CDS.338, Latilactobacillus_curvatus_ELA214059__testmultiplegenomes.RAST.CDS.449, Latilactobacillus_curvatus_ELA214059__testmultiplegenomes.RAST.CDS.540, Latilactobacillus_curvatus_ELA214059__testmultiplegenomes.RAST.CDS.749